Capsella_grandiflora_SEED_model (dengxiao01/model_contorl): Fatty acid biosynthesis
Organism: Capsella grandiflora
25 reactions and 20 genes.
The model file names no subsystems; reactions are grouped by the subsystem or pathway that their identifiers have in BiGG, VMH, KEGG or MetaCyc, so a group may be only a fragment of its pathway.

1. Acetyl-CoA:carbon-dioxide ligase (ADP-forming) (rxn00533_c0), EC 6.4.1.2
   ATP + Acetyl-CoA + H2CO3 ⇌ ADP + Phosphate + H+ + Malonyl-CoA  (cytosol_0)
   Genes: (Cagra.7247s0001.1 or Cagra.7247s0002.1) or (Cagra.7247s0001.1 or Cagra.7247s0002.1) or (Cagra.7247s0001.1 or Cagra.7247s0002.1)

2. Acetyl-CoA:carbon-dioxide ligase (ADP-forming) (rxn00533_d0), EC 6.4.1.2
   ATP + Acetyl-CoA + H2CO3 ⇌ ADP + Phosphate + H+ + Malonyl-CoA  (stroma_0)
   Genes: (Cagra.7247s0001.1 or Cagra.7247s0002.1) or (Cagra.7247s0001.1 or Cagra.7247s0002.1) or Cagra.0090s0020.1 or (Cagra.7247s0001.1 or Cagra.7247s0002.1)

3. Malonyl CoA acyl carrier protein S malonyltransferase d0 (rxn05465_d0), EC 2.3.1.39, 2.3.1.85, 2.3.1.86
   H+ + Malonyl-CoA + ACP ⇌ CoA + Malonyl-acyl-carrierprotein-  (stroma_0)
   Genes: Cagra.4329s0003.1

4. Octanoyl acyl carrier protein malonyl acyl carrier protein C acyltransferase decarboxylating d0 (rxn05343_d0), EC 2.3.1.179, 2.3.1.180, 2.3.1.41
   Octanoyl-ACP + Malonyl-acyl-carrierprotein- → CO2 + 3-oxodecanoyl-acp + ACP  (stroma_0)
   Genes: Cagra.0569s0004.1

5. (3R)-3-Hydroxydecanoyl-[acyl-carrier-protein]:NADP+ oxidoreductase (rxn05338_d0), EC 1.1.1.100, 2.3.1.85, 2.3.1.86
   NADPH + H+ + 3-oxodecanoyl-acp → NADP + (R)-3-Hydroxydecanoyl-[acyl-carrier protein]  (stroma_0)
   Genes: Cagra.2625s0010.1

6. dodecanoyl acyl carrier protein malonyl acyl carrier protein C acyltransferase decarboxylating d0 (rxn05345_d0), EC 2.3.1.179, 2.3.1.180, 2.3.1.41
   Dodecanoyl-ACP + Malonyl-acyl-carrierprotein- → CO2 + 3-oxotetradecanoyl-acp + ACP  (stroma_0)
   Genes: Cagra.0569s0004.1

7. 3R 3 Hydroxytetradecanoyl acyl carrier protein NADP plus oxidoreductase d0 (rxn05342_d0), EC 1.1.1.100, 2.3.1.85, 2.3.1.86
   NADP + HMA ⇌ NADPH + 3-oxotetradecanoyl-acp  (stroma_0)
   Genes: Cagra.2625s0010.1

8. butyryl acyl carrier protein malonyl acyl carrier protein C acyltransferase decarboxylating d0 (rxn05346_d0), EC 2.3.1.179, 2.3.1.180, 2.3.1.41
   Butyryl-ACP + Malonyl-acyl-carrierprotein- → CO2 + 3-Oxohexanoyl-[acp] + ACP  (stroma_0)
   Genes: Cagra.0569s0004.1

9. (3R)-3-Hydroxyhexanoyl-[acyl-carrier-protein]:NADP+ oxidoreductase (rxn05337_d0), EC 1.1.1.100, 2.3.1.85, 2.3.1.86
   NADP + D-3-Hydroxyhexanoyl-[acp] ⇌ NADPH + 3-Oxohexanoyl-[acp]  (stroma_0)
   Genes: Cagra.2625s0010.1

10. Decanoyl acyl carrier protein malonyl acyl carrier protein C acyltransferase decarboxylating d0 (rxn05348_d0), EC 2.3.1.179, 2.3.1.180, 2.3.1.41
   Decanoyl-ACP + Malonyl-acyl-carrierprotein- → CO2 + 3-oxododecanoyl-acp + ACP  (stroma_0)
   Genes: Cagra.0569s0004.1

11. (3R)-3-Hydroxydodecanoyl-[acyl-carrier-protein]:NADP+ oxidoreductase (rxn05340_d0), EC 1.1.1.100, 2.3.1.85, 2.3.1.86
   NADP + D-3-Hydroxydodecanoyl-[acp] ⇌ NADPH + 3-oxododecanoyl-acp  (stroma_0)
   Genes: Cagra.2625s0010.1

12. hexanoyl acyl carrier protein malonyl acyl carrier protein C acyltransferase decarboxylating d0 (rxn05350_d0), EC 2.3.1.179, 2.3.1.180, 2.3.1.41
   H+ + Hexanoyl-ACP + Malonyl-acyl-carrierprotein- → CO2 + 3-oxooctanoyl-acp + ACP  (stroma_0)
   Genes: Cagra.0569s0004.1

13. FabH_d0 (rxn08766_d0), EC 2.3.1.180
   Acetyl-CoA + Malonyl-acyl-carrierprotein- → CoA + CO2 + Acetoacetyl-ACP  (stroma_0)
   Genes: Cagra.20883s0001.1

14. Palmitate:CoA ligase (AMP-forming) (rxn00947_d0), EC 6.2.1.3
   ATP + CoA + Palmitate → PPi + AMP + H+ + Palmitoyl-CoA  (stroma_0)
   Genes: Cagra.2387s0005.1 or Cagra.1226s0047.1 or Cagra.4399s0013.1 or Cagra.3641s0025.1 or Cagra.3839s0008.1 or Cagra.6400s0007.1 or Cagra.0096s0073.1 or Cagra.1255s0002.1 or Cagra.1772s0017.1

15. Palmitate:CoA ligase (AMP-forming) (rxn00947_r0), EC 6.2.1.3
   ATP + CoA + Palmitate → PPi + AMP + H+ + Palmitoyl-CoA  (endoplasmic_Reticulum_0)
   Genes: Cagra.2387s0005.1 or Cagra.1226s0047.1 or Cagra.4399s0013.1 or Cagra.3641s0025.1 or Cagra.3839s0008.1 or Cagra.6400s0007.1 or Cagra.0096s0073.1 or Cagra.1255s0002.1 or Cagra.1772s0017.1

16. Palmitate:CoA ligase (AMP-forming) (rxn00947_x0), EC 6.2.1.3
   ATP + CoA + Palmitate → PPi + AMP + H+ + Palmitoyl-CoA  (peroxisome_0)
   Genes: Cagra.2387s0005.1 or Cagra.1226s0047.1 or Cagra.4399s0013.1 or Cagra.3641s0025.1 or Cagra.3839s0008.1 or Cagra.6400s0007.1 or Cagra.0096s0073.1 or Cagra.1255s0002.1 or Cagra.1772s0017.1

17. Octanoyl acyl carrier protein malonyl CoA C acyltransferasedecarboxylating oxoacyl and enoyl reducing d0 (rxn05325_d0), EC 1.3.1.9, 2.3.1.86
   NADH + H+ + (2E)-Octenoyl-[acp] → NAD + Octanoyl-ACP  (stroma_0)
   Genes: Cagra.2174s0002.1

18. (3R)-3-Hydroxybutanoyl-[acyl-carrier-protein] hydro-lyase (rxn05330_d0), EC 2.3.1.85, 2.3.1.86, 4.2.1.58
   D-3-Hydroxyhexanoyl-[acp] ⇌ H2O + (2E)-Hexenoyl-[acp]  (stroma_0)
   Genes: Cagra.1393s0005.1 or Cagra.1085s0043.1

19. Hexanoyl acyl carrier protein malonyl CoA C acyltransferasedecarboxylating oxoacyl and enoyl reducing d0 (rxn05326_d0), EC 1.3.1.9, 2.3.1.86
   NADH + H+ + (2E)-Hexenoyl-[acp] → NAD + Hexanoyl-ACP  (stroma_0)
   Genes: Cagra.2174s0002.1

20. (3R)-3-Hydroxybutanoyl-[acyl-carrier-protein] hydro-lyase (rxn05331_d0), EC 2.3.1.85, 2.3.1.86, 4.2.1.58
   D-3-Hydroxydodecanoyl-[acp] ⇌ H2O + (2E)-Dodecenoyl-[acp]  (stroma_0)
   Genes: Cagra.1393s0005.1 or Cagra.1085s0043.1

21. Dodecanoyl acyl carrier protein malonyl CoA C acyltransferasedecarboxylating oxoacyl and enoyl reducing d0 (rxn05324_d0), EC 1.3.1.9, 2.3.1.86
   NADH + 2 H+ + (2E)-Dodecenoyl-[acp] → NAD + Dodecanoyl-ACP  (stroma_0)
   Genes: Cagra.2174s0002.1

22. Dodecanoyl-[acyl-carrier-protein] hydrolase (rxn06556_d0), EC 3.1.2.14, 3.1.2.21
   H2O + Dodecanoyl-ACP → H+ + ddca + ACP  (stroma_0)
   Genes: unknown gene

23. (3R)-3-Hydroxypalmitoyl-[acyl-carrier-protein] hydro-lyase (rxn05335_d0), EC 2.3.1.85, 2.3.1.86, 4.2.1.59
   HMA ⇌ H2O + (2E)-Tetradecenoyl-[acp]  (stroma_0)
   Genes: Cagra.1393s0005.1 or Cagra.1085s0043.1

24. rxn07579 (rxn07579_d0), EC 1.3.1.-, 1.3.1.9
   NADH + H+ + (2E)-Octadecenoyl-[acp] → NAD + Stearoyl-[acyl-carrier protein]  (stroma_0)
   Genes: Cagra.2174s0002.1

25. rxn11700 (rxn11700_d0), EC 3.1.2.14
   H2O + Stearoyl-[acyl-carrier protein] → H+ + ocdca + ACP  (stroma_0)
   Genes: Cagra.4395s0041.1

Genes: Cagra.7247s0001.1, Cagra.7247s0002.1, Cagra.0090s0020.1, Cagra.2387s0005.1, Cagra.1226s0047.1, Cagra.4399s0013.1, Cagra.3641s0025.1, Cagra.3839s0008.1, Cagra.6400s0007.1, Cagra.0096s0073.1, Cagra.1255s0002.1, Cagra.1772s0017.1, Cagra.2174s0002.1, Cagra.1393s0005.1, Cagra.1085s0043.1, Cagra.2625s0010.1, Cagra.0569s0004.1, Cagra.4329s0003.1, Cagra.20883s0001.1, Cagra.4395s0041.1